Transport in an organism or community that the file does not name
Subsystem of JCVI (tomstoten/bionetwork_project), a genome-scale metabolic model of an organism or community that the file does not name. It holds 47 reactions.
The model file names no subsystems; reactions are grouped by the subsystem or pathway that their identifiers have in BiGG, VMH, KEGG or MetaCyc, so a group may be only a fragment of its pathway.

- 3-Methyl-2-oxobutanoate [extracellular] <-> 3-Methyl-2-oxobutanoate [cytosol]. rxn11316, no gene assigned.
- Episterol [extracellular] <-> Episterol [cytosol]. ATP-dependent permease AUS1, no gene assigned.
- Tetrathionate [extracellular] + methymenaquinol 7 [extracellular] <-> 2 H2S2O3 [cytosol] + methylmenaquinone 7 [cytosol]. Tetrathionate Reductase, no gene assigned.
- 2 H+ [extracellular] + mql7 [extracellular] + Tetrathionate [extracellular] <-> 2 H+ [cytosol] + 2 H2S2O3 [cytosol] + Menaquinone 7 [cytosol]. Tetrathionate Reductase, no gene assigned.
- 2 Co3+ [extracellular] + mql7 [extracellular] <-> 2 H+ [cytosol] + 2 Co2+ [cytosol] + Menaquinone 7 [cytosol]. Co(III) Reductase: S. oneidensis, no gene assigned.
- Co2+ [extracellular] + H2O [extracellular] + ATP [cytosol] <-> ADP [cytosol] + Phosphate [cytosol] + H+ [cytosol] + Co2+ [cytosol]. Rxnbwi-115367.Ce, no gene assigned.
- 2 fe3 [extracellular] + methymenaquinol 7 [extracellular] <-> 2 H+ [cytosol] + 2 Fe2+ [cytosol] + methylmenaquinone 7 [cytosol]. Fe (III) Reductase (methylmenaquinone 7: 2H per 2 e-), no gene assigned.
- Manganese(IV) oxide [extracellular] + 2 H+ [extracellular] + methymenaquinol 7 [extracellular] <-> 2 H2O [cytosol] + Mn2+ [cytosol] + methylmenaquinone 7 [cytosol]. Manganese oxide reductase, no gene assigned.
- Mn2+ [extracellular] + H+ [extracellular] <-> Mn2+ [cytosol] + H+ [cytosol]. manganese transport in via proton symport (EC 2.A.55.-.-), no gene assigned.
- N2 [extracellular] <-> N2 [cytosol]. Nitrogen exchange, diffusion, no gene assigned.
- 1-Phosphatidyl-myo-inositol [extracellular] <-> 1-Phosphatidyl-myo-inositol [cytosol]. phosphatidyl-1D-myo-insoitol nuclear transport, yeast-specific, no gene assigned.
- HYXN [extracellular] <-> HYXN [cytosol]. Hypoxanthine transport via diffusion (extracellular to periplasm), no gene assigned.
- H+ [extracellular] <-> GDP [cytosol] + GTP [cytosol] + H+ [cytosol]. GTP/GDP translocase, mitochondrial (electroneutral), no gene assigned.
- 3MOP [extracellular] <-> 3MOP [cytosol]. 3Mop Reversible Trasport, no gene assigned.
- gly-L-asn [extracellular] <-> gly-L-asn [cytosol]. Dipeptide transport (gly-asn), no gene assigned.
- ADP [cytosol] + Glycine [cytosol] -> Glycine [extracellular] + ATP [cytosol]. JM_Cre_627, no gene assigned.
- NAD [cytosol] + Glycine [extracellular] + Tetrahydrofolate [extracellular] <-> 5-10-Methylenetetrahydrofolate [cytosol] + NADH [cytosol] + CO2 [cytosol] + NH3 [cytosol]. Aminomethyltransferase, mitochondrial, no gene assigned.
- TPP [extracellular] <-> TPP [cytosol]. Mitochondrial thiamine pyrophosphate carrier 1, no gene assigned.
- 2 L-Histidine [extracellular] + 2 H+ [extracellular] <-> 2 H+ [cytosol] + 2 L-Histidine [cytosol]. Cotransport of L-histidine and H+, no gene assigned.
- Mg [extracellular] <-> Mg [cytosol]. magnesium (Mg+2) transport via diffusion (extracellular to periplasm) (EC 1.A.35.-.-), no gene assigned.
- Glycerophosphoglycerol [extracellular] <-> Glycerophosphoglycerol [cytosol]. glycerophoglycerol transport via diffusion (extracellular to periplasm), no gene assigned.
- ps_BS [extracellular] <-> ps_BS [cytosol]. phosphatidylserine mitochondrial  transport, yeast-specific, no gene assigned.
- 2 H+ [extracellular] + FADH2 [extracellular] + mql7 [extracellular] <-> FAD [cytosol] + 2 H+ [cytosol] + Menaquinol [cytosol]. rxn11093, no gene assigned.
- Dethiobiotin [extracellular] <-> Dethiobiotin [cytosol]. Transport of dethiobiotin, mitochondrial, no gene assigned.
- L-met-L-ala [extracellular] <-> L-met-L-ala [cytosol]. Dipeptide transport (met-ala), no gene assigned.
- 2 H+ [extracellular] + K+ [extracellular] <-> 2 H+ [cytosol] + K+ [cytosol]. electrogenic potassium:proton antiport, no gene assigned.
- FADH2 [extracellular] <-> FADH2 [cytosol]. Intracellular_FADH2_transport, no gene assigned.
- hexacosanoate [extracellular] <-> hexacosanoate [cytosol]. fatty acid peroxisomal transport, no gene assigned.
- 2 NADPH [cytosol] + O2 [cytosol] + 14 H+ [cytosol] -> 2 H2O [extracellular] + 2 NADP [cytosol] + 12 H+ [extracellular]. Light_rxn_1, no gene assigned.
- Ca2+ [extracellular] <-> Ca2+ [cytosol]. calcium (Ca+2) transport via diffusion (extracellular to periplasm), no gene assigned.
- 2 H+ [extracellular] + 2 L-Leucine [extracellular] <-> 2 H+ [cytosol] + 2 L-Leucine [cytosol]. Cotransport of L-leucine and H+, no gene assigned.
- L-Valine [extracellular] + Na+ [extracellular] <-> L-Valine [cytosol] + Na+ [cytosol]. L-Valine Transport In Via Sodium Symport, no gene assigned.
- 2 H+ [extracellular] + 2 L-Cysteine [extracellular] <-> 2 H+ [cytosol] + 2 L-Cysteine [cytosol]. Cotransport of L-cysteine and H+, no gene assigned.
- L-Threonine [extracellular] <-> L-Threonine [cytosol]. L-threonine transport via diffusion (extracellular to periplasm), no gene assigned.
- L-Glutamate [extracellular] + L-Aspartate [extracellular] <-> L-Glutamate [cytosol] + L-Aspartate [cytosol]. aspartate-glutamate peroxisomal shuttle, no gene assigned.
- L-Glutamate [extracellular] + L-Proline [extracellular] <-> L-Glutamate [cytosol] + L-Proline [cytosol]. -, no gene assigned.
- 2 Cl- [extracellular] + H+ [extracellular] <-> H+ [cytosol] + 2 Cl- [cytosol]. Chloride/Proton Antiport, no gene assigned.
- 2 L-Phenylalanine [extracellular] + 2 H+ [extracellular] <-> 2 L-Phenylalanine [cytosol] + 2 H+ [cytosol]. Cotransport of L-phenylalanine and H+, no gene assigned.
- 2 L-Methionine [extracellular] + 2 H+ [extracellular] <-> 2 L-Methionine [cytosol] + 2 H+ [cytosol]. Cotransport of L-methionine and H+, no gene assigned.
- L-Arginine [extracellular] + L-Glutamine [extracellular] <-> L-Arginine [cytosol] + L-Glutamine [cytosol]. sodium independent glutamine/arginine exchange, no gene assigned.
- L-Lysine [extracellular] + H+ [extracellular] <-> L-Lysine [cytosol] + H+ [cytosol]. L-Lysine Transport Out Via Proton Antiport Reversible, no gene assigned.
- H2O [extracellular] + ATP [cytosol] + L-Tryptophan [extracellular] -> ADP [cytosol] + Phosphate [cytosol] + L-Tryptophan [cytosol] + H+ [cytosol]. Nonpolar-Amino-Acid-Transporting Atpase (EC 3.6.3.22), no gene assigned.
- 2 L-Alanine [extracellular] + 2 H+ [extracellular] <-> 2 L-Alanine [cytosol] + 2 H+ [cytosol]. Cotransport of L-alanine and H+, no gene assigned.
- H+ [extracellular] + L-Asparagine [extracellular] <-> H+ [cytosol] + L-Asparagine [cytosol]. Trans-Rxnbwi-115637.Ce.Maizeexp.Asn_Asn, no gene assigned.
- L-Tyrosine [extracellular] <-> L-Tyrosine [cytosol]. L-tyrosine transport via diffusion (extracellular to periplasm), no gene assigned.
- H+ [extracellular] + L-Isoleucine [extracellular] <-> H+ [cytosol] + L-Isoleucine [cytosol]. Trans-Rxnbwi-115637.Ce.Maizeexp.Ile_Ile, no gene assigned.
- 2 L-Serine [extracellular] + 2 H+ [extracellular] <-> 2 L-Serine [cytosol] + 2 H+ [cytosol]. Cotransport of L-serine and H+, no gene assigned.